Pathway: Degradation of aromatic compounds - Methylovirgula sp. HY1
KEGG pathway mehy01220
Organism: Methylovirgula sp. HY1 (Prokaryotes > Bacteria > Alphaproteobacteria > Methylovirgula)
Projected from a reference pathway through KEGG orthologs, so not all of it need apply to this organism.
Only part of this genome's gene assignments is listed here.
Class: Pathway map

Microorganisms are known to be capable of degrading diverse chemical substances including man-made chemicals in the environment that are mostly aromatic compounds. This diagram illustrates combination patterns of reaction modules for biodegradation of aromatic compounds, consisting of three main types of ring dihydroxylation modules, followed by meta- or ortho-cleavage modules, together with an optional preprocessing module for converting methyl group to carboxyl group on the aromatic ring.

## Reactions
  2-Hydroxymuconate <=> gamma-Oxalocrotonate (R03966, EC 5.3.2.6). Catalysed by 4-oxalocrotonate tautomerase: MHY1_00148.
  2-Hydroxy-5-methyl-cis,cis-muconate <=> 2-Oxo-5-methyl-cis-muconate (R05389, EC 5.3.2.6). Catalysed by 4-oxalocrotonate tautomerase: MHY1_00148.
  Toluene => Benzyl alcohol. Benzyl alcohol + 2 Oxidized ferredoxin + H2O <=> Toluene + Oxygen + 2 Reduced ferredoxin + 2 H+ (R02550, EC 1.14.15.26, 1.14.13.-). Catalysed by toluene monooxygenase system ferredoxin subunit: tmoC (MHY1_03187).
  Toluene => 3-Cresol. Toluene + Oxygen + NADPH + H+ <=> 3-Cresol + NADP+ + H2O (R03562, EC 1.14.13.-). Catalysed by toluene monooxygenase system ferredoxin subunit: tmoC.
  Toluene => 4-Cresol. Toluene + NADH + H+ + Oxygen <=> 4-Cresol + NAD+ + H2O (R05666, EC 1.14.13.236). Catalysed by toluene monooxygenase system ferredoxin subunit: tmoC.
  Phenol => 4-Hydroxybenzoate. 4-Hydroxybenzoate <=> Phenol + CO2 (R01238, EC 4.1.1.61). Catalysed by flavin prenyltransferase: ubiX (MHY1_01117).
  Methane => Methanol. Methane + Oxygen + NADH + H+ <=> Methanol + NAD+ + H2O (R01142, EC 1.14.13.25). Catalysed by methane monooxygenase component C: mmoC (MHY1_02907).
